all_models_refined (auz107/DS_Lab): Transport Inner Membrane (part 2 of 2)
Organism: Salmonella enterica
299 reactions and 198 genes.

156. manganese Mn2 transport in via proton symport periplasm (MNt2pp)
   H [periplasm] + Mn2 [periplasm] -> H [cytosol] + Mn2 [cytosol]
   Genes: STM2408

157. Nicotinic acid uptake periplasm (NACtpp)
   Nicotinate [periplasm] -> Nicotinate [cytosol]

158. NMN permease periplasm (NMNPtpp)
   NMN [periplasm] -> NMN [cytosol]
   Genes: STM0757

159. NMN transport via NMN glycohydrolase periplasm (NMNt7pp), EC 3.2.2.14
   H2O [cytosol] + NMN [periplasm] -> H [cytosol] + alpha-D-Ribose-5-phosphate [cytosol] + Nicotinamide [cytosol]

160. Orotate transport via proton symport 2 H  periplasm (OROTt2_2pp)
   2 H [periplasm] + Orotate [periplasm] -> 2 H [cytosol] + Orotate [cytosol]
   Genes: STM3614

161. Oxaloacetate transport via proton symport 2 H  periplasm (OAAt2_2pp)
   2 H [periplasm] + Oxaloacetate [periplasm] -> 2 H [cytosol] + Oxaloacetate [cytosol]
   Genes: STM3614

162. phosphatidate transport via ABC system n C120 periplasm (PA120abcpp)
   H2O [cytosol] + ATP [cytosol] + 1-2-didodecanoyl-sn-glycerol-3-phosphate [cytosol] -> ADP [cytosol] + Phosphate [cytosol] + H [cytosol] + 1-2-didodecanoyl-sn-glycerol-3-phosphate [periplasm]
   Genes: STM0984

163. phosphatidate transport via ABC system n C140 periplasm (PA140abcpp)
   H2O [cytosol] + ATP [cytosol] + 1-2-ditetradecanoyl-sn-glycerol-3-phosphate [cytosol] -> ADP [cytosol] + Phosphate [cytosol] + H [cytosol] + 1-2-ditetradecanoyl-sn-glycerol-3-phosphate [periplasm]
   Genes: STM0984

164. phosphatidate transport via ABC system n C141 periplasm (PA141abcpp)
   H2O [cytosol] + ATP [cytosol] + 1-2-ditetradec-7-enoyl-sn-glycerol-3-phosphate [cytosol] -> ADP [cytosol] + Phosphate [cytosol] + H [cytosol] + 1-2-ditetradec-7-enoyl-sn-glycerol-3-phosphate [periplasm]
   Genes: STM0984

165. phosphatidate transport via ABC system n C160 periplasm (PA160abcpp)
   H2O [cytosol] + ATP [cytosol] + 1-2-dihexadecanoyl-sn-glycerol-3-phosphate [cytosol] -> ADP [cytosol] + Phosphate [cytosol] + H [cytosol] + 1-2-dihexadecanoyl-sn-glycerol-3-phosphate [periplasm]
   Genes: STM0984

166. phosphatidate transport via ABC system n C161 periplasm (PA161abcpp)
   H2O [cytosol] + ATP [cytosol] + 1-2-dihexadec-9-enoyl-sn-glycerol-3-phosphate [cytosol] -> ADP [cytosol] + Phosphate [cytosol] + H [cytosol] + 1-2-dihexadec-9-enoyl-sn-glycerol-3-phosphate [periplasm]
   Genes: STM0984

167. phosphatidate transport via ABC system n C180 periplasm (PA180abcpp)
   H2O [cytosol] + ATP [cytosol] + 1-2-dioctadecanoyl-sn-glycerol-3-phosphate [cytosol] -> ADP [cytosol] + Phosphate [cytosol] + H [cytosol] + 1-2-dioctadecanoyl-sn-glycerol-3-phosphate [periplasm]
   Genes: STM0984

168. phosphatidate transport via ABC system n C181 periplasm (PA181abcpp)
   H2O [cytosol] + ATP [cytosol] + 1-2-dioctadec-11-enoyl-sn-glycerol-3-phosphate [cytosol] -> ADP [cytosol] + Phosphate [cytosol] + H [cytosol] + 1-2-dioctadec-11-enoyl-sn-glycerol-3-phosphate [periplasm]
   Genes: STM0984

169. phenylacetaldehyde reversible transport via proton symport periplasm (PACALDt2rpp)
   H [periplasm] + Phenylacetaldehyde [periplasm] <-> H [cytosol] + Phenylacetaldehyde [cytosol]

170. phosphatidylethanolamine transport via ABC system n C120 periplasm (PE120abcpp)
   H2O [cytosol] + ATP [cytosol] + phosphatidylethanolamine-didodecanoyl-n-C120 [cytosol] -> ADP [cytosol] + Phosphate [cytosol] + H [cytosol] + phosphatidylethanolamine-didodecanoyl-n-C120 [periplasm]
   Genes: STM0984

171. phosphatidylethanolamine transport via ABC system n C140 periplasm (PE140abcpp)
   H2O [cytosol] + ATP [cytosol] + phosphatidylethanolamine-ditetradecanoyl-n-C140 [cytosol] -> ADP [cytosol] + Phosphate [cytosol] + H [cytosol] + phosphatidylethanolamine-ditetradecanoyl-n-C140 [periplasm]
   Genes: STM0984

172. phosphatidylethanolamine transport via ABC system n C141 periplasm (PE141abcpp)
   H2O [cytosol] + ATP [cytosol] + phosphatidylethanolamine-ditetradec-7-enoyl-n-C141 [cytosol] -> ADP [cytosol] + Phosphate [cytosol] + H [cytosol] + phosphatidylethanolamine-ditetradec-7-enoyl-n-C141 [periplasm]
   Genes: STM0984

173. phosphatidylethanolamine transport via ABC system n C160 periplasm (PE160abcpp)
   H2O [cytosol] + ATP [cytosol] + phosphatidylethanolamine-dihexadecanoyl-n-C160 [cytosol] -> ADP [cytosol] + Phosphate [cytosol] + H [cytosol] + phosphatidylethanolamine-dihexadecanoyl-n-C160 [periplasm]
   Genes: STM0984

174. phosphatidylethanolamine transport via ABC system n C161 periplasm (PE161abcpp)
   H2O [cytosol] + ATP [cytosol] + phosphatidylethanolamine-dihexadec-9enoyl-n-C161 [cytosol] -> ADP [cytosol] + Phosphate [cytosol] + H [cytosol] + phosphatidylethanolamine-dihexadec-9enoyl-n-C161 [periplasm]
   Genes: STM0984

175. phosphatidylethanolamine transport via ABC system n C180 periplasm (PE180abcpp)
   H2O [cytosol] + ATP [cytosol] + phosphatidylethanolamine-dioctadecanoyl-n-C180 [cytosol] -> ADP [cytosol] + Phosphate [cytosol] + H [cytosol] + phosphatidylethanolamine-dioctadecanoyl-n-C180 [periplasm]
   Genes: STM0984

176. phosphatidylethanolamine transport via ABC system n C181 periplasm (PE181abcpp)
   H2O [cytosol] + ATP [cytosol] + phosphatidylethanolamine-dioctadec-11-enoyl-n-C181 [cytosol] -> ADP [cytosol] + Phosphate [cytosol] + H [cytosol] + phosphatidylethanolamine-dioctadec-11-enoyl-n-C181 [periplasm]
   Genes: STM0984

177. phosphatidylglycerol transport via ABC system n C120 periplasm (PG120abcpp)
   H2O [cytosol] + ATP [cytosol] + Phosphatidylglycerol-didodecanoyl-n-C120 [cytosol] -> ADP [cytosol] + Phosphate [cytosol] + H [cytosol] + Phosphatidylglycerol-didodecanoyl-n-C120 [periplasm]
   Genes: STM0984

178. phosphatidylglycerol transport via ABC system n C140 periplasm (PG140abcpp)
   H2O [cytosol] + ATP [cytosol] + Phosphatidylglycerol-ditetradecanoyl-n-C140 [cytosol] -> ADP [cytosol] + Phosphate [cytosol] + H [cytosol] + Phosphatidylglycerol-ditetradecanoyl-n-C140 [periplasm]
   Genes: STM0984

179. phosphatidylglycerol transport via ABC system n C141 periplasm (PG141abcpp)
   H2O [cytosol] + ATP [cytosol] + Phosphatidylglycerol-ditetradec-7-enoyl-n-C141 [cytosol] -> ADP [cytosol] + Phosphate [cytosol] + H [cytosol] + Phosphatidylglycerol-ditetradec-7-enoyl-n-C141 [periplasm]
   Genes: STM0984

180. phosphatidylglycerol transport via ABC system n C160 periplasm (PG160abcpp)
   H2O [cytosol] + ATP [cytosol] + Phosphatidylglycerol-dihexadecanoyl-n-C160 [cytosol] -> ADP [cytosol] + Phosphate [cytosol] + H [cytosol] + Phosphatidylglycerol-dihexadecanoyl-n-C160 [periplasm]
   Genes: STM0984

181. phosphatidylglycerol transport via ABC system n C161 periplasm (PG161abcpp)
   H2O [cytosol] + ATP [cytosol] + Phosphatidylglycerol-dihexadec-9-enoyl-n-C161 [cytosol] -> ADP [cytosol] + Phosphate [cytosol] + H [cytosol] + Phosphatidylglycerol-dihexadec-9-enoyl-n-C161 [periplasm]
   Genes: STM0984

182. phosphatidylglycerol transport via ABC system n C180 periplasm (PG180abcpp)
   H2O [cytosol] + ATP [cytosol] + Phosphatidylglycerol-dioctadecanoyl-n-C180 [cytosol] -> ADP [cytosol] + Phosphate [cytosol] + H [cytosol] + Phosphatidylglycerol-dioctadecanoyl-n-C180 [periplasm]
   Genes: STM0984

183. phosphatidylglycerol transport via ABC system n C181 periplasm (PG181abcpp)
   H2O [cytosol] + ATP [cytosol] + Phosphatidylglycerol-dioctadec-11-enoyl-n-C181 [cytosol] -> ADP [cytosol] + Phosphate [cytosol] + H [cytosol] + Phosphatidylglycerol-dioctadec-11-enoyl-n-C181 [periplasm]
   Genes: STM0984

184. phosphatidylglycerophosphate transport via ABC system n C120 periplasm (PGP120abcpp)
   H2O [cytosol] + ATP [cytosol] + Phosphatidylglycerophosphate-didodecanoyl-n-C120 [cytosol] -> ADP [cytosol] + Phosphate [cytosol] + H [cytosol] + Phosphatidylglycerophosphate-didodecanoyl-n-C120 [periplasm]
   Genes: STM0984

185. phosphatidylglycerophosphate transport via ABC system n C140 periplasm (PGP140abcpp)
   H2O [cytosol] + ATP [cytosol] + Phosphatidylglycerophosphate-ditetradecanoyl-n-C140 [cytosol] -> ADP [cytosol] + Phosphate [cytosol] + H [cytosol] + Phosphatidylglycerophosphate-ditetradecanoyl-n-C140 [periplasm]
   Genes: STM0984

186. phosphatidylglycerophosphate transport via ABC system n C141 periplasm (PGP141abcpp)
   H2O [cytosol] + ATP [cytosol] + Phosphatidylglycerophosphate-ditetradec-7-enoyl-n-C141 [cytosol] -> ADP [cytosol] + Phosphate [cytosol] + H [cytosol] + Phosphatidylglycerophosphate-ditetradec-7-enoyl-n-C141 [periplasm]
   Genes: STM0984

187. phosphatidylglycerophosphate transport via ABC system n C160 periplasm (PGP160abcpp)
   H2O [cytosol] + ATP [cytosol] + Phosphatidylglycerophosphate-dihexadecanoyl-n-C160 [cytosol] -> ADP [cytosol] + Phosphate [cytosol] + H [cytosol] + Phosphatidylglycerophosphate-dihexadecanoyl-n-C160 [periplasm]
   Genes: STM0984

188. phosphatidylglycerophosphate transport via ABC system n C161 periplasm (PGP161abcpp)
   H2O [cytosol] + ATP [cytosol] + Phosphatidylglycerophosphate-dihexadec-9-enoyl-n-C161 [cytosol] -> ADP [cytosol] + Phosphate [cytosol] + H [cytosol] + Phosphatidylglycerophosphate-dihexadec-9-enoyl-n-C161 [periplasm]
   Genes: STM0984

189. phosphatidylglycerophosphate transport via ABC system n C180 periplasm (PGP180abcpp)
   H2O [cytosol] + ATP [cytosol] + Phosphatidylglycerophosphate-dioctadecanoyl-n-C180 [cytosol] -> ADP [cytosol] + Phosphate [cytosol] + H [cytosol] + Phosphatidylglycerophosphate-dioctadecanoyl-n-C180 [periplasm]
   Genes: STM0984

190. phosphatidylglycerophosphate transport via ABC system n C181 periplasm (PGP181abcpp)
   H2O [cytosol] + ATP [cytosol] + Phosphatidylglycerophosphate-dioctadec-11-enoyl-n-C181 [cytosol] -> ADP [cytosol] + Phosphate [cytosol] + H [cytosol] + Phosphatidylglycerophosphate-dioctadec-11-enoyl-n-C181 [periplasm]
   Genes: STM0984

191. protoheme transport via ABC system periplasm (PHEMEabcpp), EC 3.6.3.41
   H2O [cytosol] + ATP [cytosol] + Protoheme [cytosol] -> ADP [cytosol] + Phosphate [cytosol] + H [cytosol] + Protoheme [periplasm]
   Genes: STM2254 and STM2253 and STM2252

192. L phenylalanine reversible transport via proton symport periplasm (PHEt2rpp)
   H [periplasm] + L-Phenylalanine [periplasm] <-> H [cytosol] + L-Phenylalanine [cytosol]
   Genes: STM0568 or STM0150

193. Pantothenate sodium symporter periplasm (PNTOt4pp)
   Sodium [periplasm] + R-Pantothenate [periplasm] -> Sodium [cytosol] + R-Pantothenate [cytosol]
   Genes: STM3382

194. propanal transport via channel periplasm (PPALtpp)
   Propanal [cytosol] <-> Propanal [periplasm]

195. NaPropionate symporter periplasm (PPAt4pp)
   Sodium [periplasm] + Propionate-n-C30 [periplasm] -> Propionate-n-C30 [cytosol] + Sodium [cytosol]
   Genes: STM1125

196. 3 phenylpropionate transport via proton symport reversible periplasm (PPPNt2rpp)
   H [periplasm] + Phenylpropanoate [periplasm] <-> H [cytosol] + Phenylpropanoate [cytosol]
   Genes: STM2554

197. L Prolinylglycine Pro Gly transport via ABC system periplasm (PROGLYabcpp)
   H2O [cytosol] + ATP [cytosol] + L-Prolinylglycine [periplasm] -> ADP [cytosol] + Phosphate [cytosol] + H [cytosol] + L-Prolinylglycine [cytosol]
   Genes: STM3630 and STM3629 and STM3628 and STM3627 and STM3626

198. L proline transport via ABC system periplasm (PROabcpp)
   H2O [cytosol] + ATP [cytosol] + L-Proline [periplasm] -> ADP [cytosol] + Phosphate [cytosol] + H [cytosol] + L-Proline [cytosol]
   Genes: STM2809 and STM2810 and STM2811

199. NaProline L symporter periplasm (PROt4pp)
   Sodium [periplasm] + L-Proline [periplasm] -> Sodium [cytosol] + L-Proline [cytosol]
   Genes: STM1125

200. putrescine transport via ABC system periplasm (PTRCabcpp), EC 3.6.3.31
   H2O [cytosol] + ATP [cytosol] + Putrescine [periplasm] -> ADP [cytosol] + Phosphate [cytosol] + H [cytosol] + Putrescine [cytosol]
   Genes: (STM0877 and STM0878 and STM0879 and STM0880) or (STM1226 and STM1225 and STM1223 and STM1222)

201. putrescineornithine antiporter periplasm (PTRCORNt7pp)
   Ornithine [cytosol] + Putrescine [periplasm] <-> Putrescine [cytosol] + Ornithine [periplasm]
   Genes: STM0700

202. arginineornithine antiporter periplasm (ARGORNt7pp)
   Ornithine [cytosol] + L-Arginine [periplasm] <-> L-Arginine [cytosol] + Ornithine [periplasm]
   Genes: STM1477

203. Arginineagmatine antiport periplasm (ARGAGMt7pp)
   Agmatine [cytosol] + L-Arginine [periplasm] <-> Agmatine [periplasm] + L-Arginine [cytosol]
   Genes: STM4294

204. L arginine transport out via proton antiport cytoplasm to periplasm (ARGt3pp)
   H [periplasm] + L-Arginine [cytosol] -> H [cytosol] + L-Arginine [periplasm]
   Genes: STM3066

205. L arginine transport via ABC system periplasm (ARGabcpp), EC 3.6.3.21
   H2O [cytosol] + ATP [cytosol] + L-Arginine [periplasm] -> ADP [cytosol] + Phosphate [cytosol] + H [cytosol] + L-Arginine [cytosol]
   Genes: (STM2355 and STM2352 and STM2351 and STM2353) or (STM0890 and STM0887 and STM0888 and STM0891 and STM0889)

206. ornithine transport via ABC system periplasm (ORNabcpp), EC 3.6.3.21
   H2O [cytosol] + ATP [cytosol] + Ornithine [periplasm] -> ADP [cytosol] + Phosphate [cytosol] + H [cytosol] + Ornithine [cytosol]
   Genes: STM2355 and STM2352 and STM2351 and STM2353

207. putrescine transport in via proton symport (PTRCt2pp)
   H [periplasm] + Putrescine [periplasm] -> H [cytosol] + Putrescine [cytosol]
   Genes: STM0700

208. pyruvate reversible transport via proton symport periplasm (PYRt2rpp)
   H [periplasm] + Pyruvate [periplasm] <-> H [cytosol] + Pyruvate [cytosol]

209. D ribose transport via ABC system periplasm (RIBabcpp), EC 3.6.3.17
   H2O [cytosol] + ATP [cytosol] + D-Ribose [periplasm] -> ADP [cytosol] + Phosphate [cytosol] + H [cytosol] + D-Ribose [cytosol]
   Genes: STM3882 and STM3884 and STM3883 and STM3881

210. L rhamnose transport via proton symport periplasm (RMNtpp)
   H [periplasm] + L-Rhamnose [periplasm] -> H [cytosol] + L-Rhamnose [cytosol]
   Genes: STM4050

211. L serine reversible transport via proton symport periplasm (SERt2rpp)
   H [periplasm] + L-Serine [periplasm] <-> H [cytosol] + L-Serine [cytosol]
   Genes: STM2970 or STM3243

212. L serine via sodium symport periplasm (SERt4pp)
   Sodium [periplasm] + L-Serine [periplasm] -> Sodium [cytosol] + L-Serine [cytosol]
   Genes: STM3225

213. spermidine transport via ABC system periplasm (SPMDabcpp), EC 3.6.3.31
   H2O [cytosol] + ATP [cytosol] + Spermidine [periplasm] -> ADP [cytosol] + Phosphate [cytosol] + H [cytosol] + Spermidine [cytosol]
   Genes: STM1226 and STM1225 and STM1223 and STM1222

214. thioldisulfide reductase DsbC (TDSR1)
   protein-disulfide-isomerase-II-oxidized [periplasm] + fused-thioldisulfide-interchange-protein-reduced [cytosol] -> protein-disulfide-isomerase-II-reduced [periplasm] + fused-thioldisulfide-interchange-protein-oxidized [cytosol]
   Genes: STM3043 and STM4323

215. thioldisulfide reductase DsbG (TDSR2)
   fused-thioldisulfide-interchange-protein-reduced [cytosol] + periplasmic-disulfide-isomerasethiol-disulphide-oxidase-oxidized [periplasm] -> fused-thioldisulfide-interchange-protein-oxidized [cytosol] + periplasmic-disulfide-isomerasethiol-disulphide-oxidase-reduced [periplasm]
   Genes: STM4323 and STM0607

216. thymidine transport in via proton symport periplasm (THMDt2pp)
   H [periplasm] + Thymidine [periplasm] -> H [cytosol] + Thymidine [cytosol]
   Genes: STM3113 or STM2409

217. thymidine transport in via proton symport reversible periplasm (THMDt2rpp)
   H [periplasm] + Thymidine [periplasm] <-> H [cytosol] + Thymidine [cytosol]
   Genes: STM2421

218. thiamine transport via ABC system periplasm (THMabcpp)
   H2O [cytosol] + ATP [cytosol] + Thiamin [periplasm] -> ADP [cytosol] + Phosphate [cytosol] + H [cytosol] + Thiamin [cytosol]
   Genes: STM0108 and STM0107 and STM0106

219. thymine transport out via proton antiport periplasm (THYMt3pp)
   H [periplasm] + Thymine [cytosol] -> H [cytosol] + Thymine [periplasm]

220. L tryptophan reversible transport via proton symport periplasm (TRPt2rpp)
   H [periplasm] + L-Tryptophan [periplasm] <-> H [cytosol] + L-Tryptophan [cytosol]
   Genes: STM0150 or STM3279

221. L tyrosine reversible transport via proton symport periplasm (TYRt2rpp)
   H [periplasm] + L-Tyrosine [periplasm] <-> H [cytosol] + L-Tyrosine [cytosol]
   Genes: STM1937 or STM0150 or STM0568

222. uracil transport in via proton symport periplasm (URAt2pp)
   H [periplasm] + Uracil [periplasm] -> H [cytosol] + Uracil [cytosol]
   Genes: STM2497

223. Urea transport via facilitate diffusion periplasm (UREAtpp)
   Urea [periplasm] <-> Urea [cytosol]
   Genes: STM4087

224. uridine transport in via proton symport periplasm (URIt2pp)
   H [periplasm] + Uridine [periplasm] -> H [cytosol] + Uridine [cytosol]
   Genes: STM3113 or STM2409

225. uridine transport in via proton symport reversible periplasm (URIt2rpp)
   H [periplasm] + Uridine [periplasm] <-> H [cytosol] + Uridine [cytosol]
   Genes: STM2421

226. L valine transport via ABC system periplasm (VALabcpp)
   H2O [cytosol] + ATP [cytosol] + L-Valine [periplasm] -> ADP [cytosol] + Phosphate [cytosol] + H [cytosol] + L-Valine [cytosol]
   Genes: STM3560 and STM3561 and STM3563 and STM3567 and STM3562

227. L valine reversible transport via proton symport periplasm (VALt2rpp)
   H [periplasm] + L-Valine [periplasm] <-> H [cytosol] + L-Valine [cytosol]
   Genes: STM0399

228. xanthine transport in via proton symport periplasm (XANt2pp)
   H [periplasm] + Xanthine [periplasm] -> H [cytosol] + Xanthine [cytosol]
   Genes: STM3747

229. xanthine reversible transport periplasm (XANtpp)
   Xanthine [periplasm] <-> Xanthine [cytosol]

230. Xanthosine transport via proton symport periplasm (XTSNt2rpp)
   H [periplasm] + Xanthosine [periplasm] <-> H [cytosol] + Xanthosine [cytosol]
   Genes: STM2421

231. L xylulose transport in via proton symport periplasm (XYLUt2pp)
   H [periplasm] + L-Xylulose [periplasm] -> H [cytosol] + L-Xylulose [cytosol]
   Genes: STM3671 and STM3672 and STM3673

232. D xylose transport in via proton symport periplasm (XYLt2pp)
   H [periplasm] + D-Xylose [periplasm] -> H [cytosol] + D-Xylose [cytosol]
   Genes: STM0042

233. AEP transport via ABC system periplasm (AEPabcpp)
   H2O [cytosol] + ATP [cytosol] + 2-Aminoethylphosphonate [periplasm] -> ADP [cytosol] + Phosphate [cytosol] + H [cytosol] + 2-Aminoethylphosphonate [cytosol]
   Genes: STM0426 and STM0427 and STM0429 and STM0428

234. 4 hydroxyphenylacetate transport in via proton symport periplasm (4HOXPACt2pp)
   H [periplasm] + 4-Hydroxyphenylacetate [periplasm] -> H [cytosol] + 4-Hydroxyphenylacetate [cytosol]
   Genes: STM1107

235. Salmochelin S4 transport via ABC system periplasm (SALCHS4abcpp)
   H2O [cytosol] + ATP [cytosol] + Salmochelin-S4 [cytosol] -> ADP [cytosol] + Phosphate [cytosol] + H [cytosol] + Salmochelin-S4 [periplasm]
   Genes: STM2774

236. enterochelin transport2 via ABC system periplasm (FEENTER2tpp)
   H2O [cytosol] + ATP [cytosol] + Enterochelin [cytosol] -> ADP [cytosol] + Phosphate [cytosol] + H [cytosol] + Enterochelin [periplasm]
   Genes: STM2774

237. Salmochelin SX facilitated transport periplasm (SALCHSXtpp)
   Salmochelin-SX [periplasm] <-> Salmochelin-SX [cytosol]

238. cytosine transport in via proton symport periplasm (CSNt2pp)
   H [periplasm] + Cytosine [periplasm] -> H [cytosol] + Cytosine [cytosol]
   Genes: STM3333

239. Citrate transport via sodium symport periplasm (CITt4pp)
   2 Sodium [periplasm] + Citrate [periplasm] -> Citrate [cytosol] + 2 Sodium [cytosol]
   Genes: STM0057

240. 2 dehydro 3 deoxy D gluconate transport via proton symport reversible periplasm (DDGLCNt2rpp)
   H [periplasm] + 2-Dehydro-3-deoxy-D-gluconate [periplasm] <-> H [cytosol] + 2-Dehydro-3-deoxy-D-gluconate [cytosol]
   Genes: STM0161

241. Citrate proton symport periplasm (CITt2pp)
   H [periplasm] + Citrate [periplasm] -> H [cytosol] + Citrate [cytosol]
   Genes: STM0689

242. Citrate transport periplasm (CITtupp)
   Citrate [periplasm] -> Citrate [cytosol]
   Genes: STM2786 and STM2787 and STM2788

243. Isocitrate transport periplasm (ICITtupp)
   Isocitrate [periplasm] -> Isocitrate [cytosol]
   Genes: STM2786 and STM2787 and STM2788

244. Cisaconitate transport periplasm (ACONCtupp)
   cis-Aconitate [periplasm] -> cis-Aconitate [cytosol]
   Genes: STM2786 and STM2787 and STM2788

245. Aminoimidazole riboside facilitated transport periplasm (AIRStpp)
   Aminoimidazole-riboside [periplasm] <-> Aminoimidazole-riboside [cytosol]

246. residual atoms of reaction DMBZIDSYN facilitated transport periplasm (REMNANT1tpp)
   residual-atoms-of-reaction-DMBZIDSYN [periplasm] <-> residual-atoms-of-reaction-DMBZIDSYN [cytosol]

247. 3 Phospho D glycerate phosphate antiporter periplasm (3PGt6pp)
   Phosphate [cytosol] + 3-Phospho-D-glycerate [periplasm] -> Phosphate [periplasm] + 3-Phospho-D-glycerate [cytosol]
   Genes: STM2399

248. D Glycerate 2 phosphate phosphate antiporter periplasm (2PGt6pp)
   Phosphate [cytosol] + D-Glycerate-2-phosphate [periplasm] -> Phosphate [periplasm] + D-Glycerate-2-phosphate [cytosol]
   Genes: STM2399

249. Phosphoenolpyruvate phosphate antiporter periplasm (PEPt6pp)
   Phosphate [cytosol] + Phosphoenolpyruvate [periplasm] -> Phosphate [periplasm] + Phosphoenolpyruvate [cytosol]
   Genes: STM2399

250. N Acetyl D glucosamine transport via PEPPyr PTS  periplasm (ACGAptspp)
   N-Acetyl-D-glucosamine [periplasm] + Phosphoenolpyruvate [cytosol] -> N-Acetyl-D-glucosamine-6-phosphate [cytosol] + Pyruvate [cytosol]
   Genes: (STM2433 and STM1203 and STM2431 and STM2432) or (STM0685 and STM2431 and STM2432)

251. N acetyl D mannosamine transport via PTS  periplasm (ACMANAptspp)
   Phosphoenolpyruvate [cytosol] + N-Acetyl-D-mannosamine [periplasm] -> Pyruvate [cytosol] + N-Acetyl-D-mannosamine-6-phosphate [cytosol]
   Genes: STM1830 and STM1831 and STM1832 and STM2431 and STM2432

252. L ascorbate transport via PEPPyr PTS periplasm (ASCBptspp)
   Phosphoenolpyruvate [cytosol] + L-Ascorbate [periplasm] -> Pyruvate [cytosol] + L-ascorbate-6-phosphate [cytosol]
   Genes: STM2431 and STM2432 and STM4385 and STM4384 and STM4383.S

253. Fructose transport via PEPPyr PTS f6p generating  periplasm (FRUpts2pp)
   Phosphoenolpyruvate [cytosol] + D-Fructose [periplasm] -> Pyruvate [cytosol] + D-Fructose-6-phosphate [cytosol]
   Genes: STM1830 and STM1831 and STM1832 and STM2431 and STM2432

254. D fructose transport via PEPPyr PTS periplasm (FRUptspp)
   Phosphoenolpyruvate [cytosol] + D-Fructose [periplasm] -> Pyruvate [cytosol] + D-Fructose-1-phosphate [cytosol]
   Genes: STM2204 and STM2206 and STM2431 and STM2432

255. D glucosamine transport via PEPPyr PTS periplasm (GAMptspp)
   Phosphoenolpyruvate [cytosol] + D-Glucosamine [periplasm] -> Pyruvate [cytosol] + D-Glucosamine-6-phosphate [cytosol]
   Genes: STM1830 and STM1831 and STM1832 and STM2431 and STM2432

256. D glucose transport via PEPPyr PTS periplasm (GLCptspp)
   Phosphoenolpyruvate [cytosol] + D-Glucose [periplasm] -> D-Glucose-6-phosphate [cytosol] + Pyruvate [cytosol]
   Genes: (STM2433 and STM1203 and STM2431 and STM2432) or (STM1830 and STM1831 and STM1832 and STM2431 and STM2432) or (STM2433 and STM1465 and STM2431 and STM2432)

257. maltose transport via PEPPyr PTS periplasm (MALTptspp)
   Phosphoenolpyruvate [cytosol] + Maltose [periplasm] -> Pyruvate [cytosol] + Maltose-6-phosphate [cytosol]
   Genes: STM2433 and STM1465 and STM2431 and STM2432

258. D mannose transport via PEPPyr PTS periplasm (MANptspp)
   Phosphoenolpyruvate [cytosol] + D-Mannose [periplasm] -> Pyruvate [cytosol] + D-Mannose-6-phosphate [cytosol]
   Genes: STM1830 and STM1831 and STM1832 and STM2431 and STM2432

259. mannitol transport via PEPPyr PTS periplasm (MNLptspp)
   Phosphoenolpyruvate [cytosol] + D-Mannitol [periplasm] -> Pyruvate [cytosol] + D-Mannitol-1-phosphate [cytosol]
   Genes: STM3685 and STM2431 and STM2432

260. D sorbitol transport via PEPPyr PTS periplasm (SBTptspp)
   Phosphoenolpyruvate [cytosol] + D-Sorbitol [periplasm] -> Pyruvate [cytosol] + D-Sorbitol-6-phosphate [cytosol]
   Genes: STM2431 and STM2432 and STM2832 and STM2834 and STM2833

261. trehalose transport via PEPPyr PTS periplasm (TREptspp), EC 2.7.1.69
   Phosphoenolpyruvate [cytosol] + Trehalose [periplasm] -> Pyruvate [cytosol] + alpha-alpha-Trehalose-6-phosphate [cytosol]
   Genes: STM2433 and STM2431 and STM2432 and STM4454

262. Galactitol transport via PEPPyr PTS periplasm (GALTptspp)
   Phosphoenolpyruvate [cytosol] + Galactitol [periplasm] -> Pyruvate [cytosol] + Galactitol-1-phosphate [cytosol]
   Genes: STM3258 and STM3259 and STM3260 and STM2431 and STM2432

263. D Tagatose transport via PEPPyr PTS periplasm (TAGptspp)
   Phosphoenolpyruvate [cytosol] + D-Tagatose [periplasm] -> Pyruvate [cytosol] + D-Tagatose-1-phosphate [cytosol]
   Genes: STM3255 and STM3256 and STM2432

264. Tartrate facilitated transport periplasm (TARTRtpp)
   L-tartrate [periplasm] <-> L-tartrate [cytosol]

265. D Tartrate facilitated transport periplasm (TARTRDtpp)
   D-tartrate [periplasm] <-> D-tartrate [cytosol]
   Genes: STM3356

266. L asparate transport via proton symport 3 H  periplasm (ASPt2_3pp)
   3 H [periplasm] + L-Aspartate [periplasm] -> 3 H [cytosol] + L-Aspartate [cytosol]
   Genes: STM4325 or STM4301 or STM3599

267. Fumarate transport via proton symport 3 H  periplasm (FUMt2_3pp)
   3 H [periplasm] + Fumarate [periplasm] -> 3 H [cytosol] + Fumarate [cytosol]
   Genes: STM4325 or STM4301 or STM0627 or STM3599

268. Malate transport via proton symport 3 H  periplasm (MALt2_3pp)
   3 H [periplasm] + L-Malate [periplasm] -> 3 H [cytosol] + L-Malate [cytosol]
   Genes: STM4301 or STM4325 or STM3599

269. Ferrioxamine B fe transport via ABC system periplasm (FEROXBFEabcpp)
   H2O [cytosol] + ATP [cytosol] + Ferrioxamine-B-fe [periplasm] -> ADP [cytosol] + Phosphate [cytosol] + H [cytosol] + Ferrioxamine-B-fe [cytosol]
   Genes: STM0194 and STM0192 and STM0193

270. Ferrioxamine E fe transport via ABC system periplasm (FEROXEFEabcpp)
   H2O [cytosol] + ATP [cytosol] + Ferrioxamine-E-fe [periplasm] -> ADP [cytosol] + Phosphate [cytosol] + H [cytosol] + Ferrioxamine-E-fe [cytosol]
   Genes: STM0194 and STM0192 and STM0193

271. Ferrioxamine G fe transport via ABC system periplasm (FEROXGFEabcpp)
   H2O [cytosol] + ATP [cytosol] + Ferrioxamine-G-fe [periplasm] -> ADP [cytosol] + Phosphate [cytosol] + H [cytosol] + Ferrioxamine-G-fe [cytosol]
   Genes: STM0194 and STM0192 and STM0193

272. Ferrioxamine B facilitated transport periplasm (FEROXBtpp)
   Ferrioxamine-B [periplasm] <-> Ferrioxamine-B [cytosol]

273. Ferrioxamine E facilitated transport periplasm (FEROXEtpp)
   Ferrioxamine-E [periplasm] <-> Ferrioxamine-E [cytosol]

274. Ferrioxamine G facilitated transport periplasm (FEROXGtpp)
   Ferrioxamine-G [periplasm] <-> Ferrioxamine-G [cytosol]

275. deoxy D ribose transport via proton symport periplasm (DRIBtpp)
   H [periplasm] + 2-Deoxy-D-ribose [periplasm] <-> H [cytosol] + 2-Deoxy-D-ribose [cytosol]
   Genes: STM3792

276. L arabinose transport via proton symport periplasm (ARBt2rpp)
   H [periplasm] + L-Arabinose [periplasm] <-> H [cytosol] + L-Arabinose [cytosol]
   Genes: STM3016

277. L arabinose transport via proton antiport periplasm (ARBt3ipp)
   H [periplasm] + L-Arabinose [cytosol] -> H [cytosol] + L-Arabinose [periplasm]
   Genes: STM1522

278. LysineCadaverine antiporter periplasm (CADVtpp)
   H [periplasm] + 1-5-Diaminopentane [cytosol] + L-Lysine [periplasm] -> H [cytosol] + L-Lysine [cytosol] + 1-5-Diaminopentane [periplasm]
   Genes: STM2558

279. L lysine transport out via proton antiport cytoplasm to periplasm (LYSt3pp)
   H [periplasm] + L-Lysine [cytosol] -> H [cytosol] + L-Lysine [periplasm]
   Genes: STM3066

280. L lysine transport via ABC system periplasm (LYSabcpp), EC 3.6.3.21
   H2O [cytosol] + ATP [cytosol] + L-Lysine [periplasm] -> ADP [cytosol] + Phosphate [cytosol] + H [cytosol] + L-Lysine [cytosol]
   Genes: STM2355 and STM2352 and STM2351 and STM2353

281. L lysine transport in via proton symport periplasm (LYSt2pp)
   H [periplasm] + L-Lysine [periplasm] -> H [cytosol] + L-Lysine [cytosol]
   Genes: STM2200

282. D carnitine transport via ABC system periplasm (CRNDabcpp)
   H2O [cytosol] + ATP [cytosol] + D-Carnitine [periplasm] -> ADP [cytosol] + Phosphate [cytosol] + H [cytosol] + D-Carnitine [cytosol]
   Genes: STM2809 and STM2810 and STM2811

283. D carnitine outward transport H antiport (CRNDt2rpp)
   H [periplasm] + D-Carnitine [periplasm] <-> H [cytosol] + D-Carnitine [cytosol]
   Genes: STM4290

284. L carnitineD carnitine antiporter periplasm (CRNt8pp)
   D-Carnitine [cytosol] + L-Carnitine [periplasm] -> L-Carnitine [cytosol] + D-Carnitine [periplasm]
   Genes: STM0074

285. L cysteine export via ABC system cytoplasm to periplasm (CYSabc2pp), EC 3.6.3.21
   H2O [cytosol] + ATP [cytosol] + L-Cysteine [cytosol] -> ADP [cytosol] + Phosphate [cytosol] + H [cytosol] + L-Cysteine [periplasm]
   Genes: STM0956 and STM0957

286. L cysteine uptake via ABC system periplasm (CYSabcpp), EC 3.6.3.21
   H2O [cytosol] + ATP [cytosol] + L-Cysteine [periplasm] -> ADP [cytosol] + Phosphate [cytosol] + H [cytosol] + L-Cysteine [cytosol]

287. L cysteine export via facilitated transport (CYStpp)
   L-Cysteine [cytosol] -> L-Cysteine [periplasm]
   Genes: STM2645 or STM1517

288. formate transport via proton symport uptake only periplasm (FORt2pp)
   H [periplasm] + Formate [periplasm] -> H [cytosol] + Formate [cytosol]
   Genes: STM0974

289. formate transport via diffusion cytoplasm to periplasm (FORtppi)
   Formate [cytosol] -> Formate [periplasm]
   Genes: STM0974

290. glutathione export via ABC system cytoplasm to periplasm (GTHRDabc2pp)
   H2O [cytosol] + ATP [cytosol] + Reduced-glutathione [cytosol] -> ADP [cytosol] + Phosphate [cytosol] + H [cytosol] + Reduced-glutathione [periplasm]
   Genes: STM0956 and STM0957

291. Reduced glutathione via ABC system periplasm (GTHRDabcpp)
   H2O [cytosol] + ATP [cytosol] + Reduced-glutathione [periplasm] -> ADP [cytosol] + Phosphate [cytosol] + H [cytosol] + Reduced-glutathione [cytosol]
   Genes: STM0848 and STM0849 and STM0850 and STM0851

292. Indole transport via proton symport irreversible periplasm (INDOLEt2pp)
   H [cytosol] + Indole [cytosol] -> H [periplasm] + Indole [periplasm]
   Genes: STM3390 and STM3391

293. Indole transport via proton symport reversible periplasm (INDOLEt2rpp)
   H [periplasm] + Indole [periplasm] <-> H [cytosol] + Indole [cytosol]
   Genes: STM3279

294. melibiose transport in via symport periplasm (MELIBt2pp)
   H [periplasm] + Melibiose [periplasm] -> H [cytosol] + Melibiose [cytosol]
   Genes: STM4299

295. melibiose transport in via antiport periplasm (MELIBt3ipp)
   H [periplasm] + Melibiose [cytosol] -> H [cytosol] + Melibiose [periplasm]
   Genes: STM1522

296. L threonine transport via ABC system periplasm (THRabcpp)
   H2O [cytosol] + ATP [cytosol] + L-Threonine [periplasm] -> ADP [cytosol] + Phosphate [cytosol] + H [cytosol] + L-Threonine [cytosol]
   Genes: STM3560 and STM3561 and STM3563 and STM3567 and STM3562

297. L threonine efflux transport via proton antiport periplasm (THRt2pp)
   H [periplasm] + L-Threonine [cytosol] -> H [cytosol] + L-Threonine [periplasm]
   Genes: STM0832 or STM3959

298. L threonine reversible transport via proton symport periplasm (THRt2rpp)
   H [periplasm] + L-Threonine [periplasm] <-> H [cytosol] + L-Threonine [cytosol]
   Genes: STM3243

299. L threonine via sodium symport periplasm (THRt4pp)
   Sodium [periplasm] + L-Threonine [periplasm] -> Sodium [cytosol] + L-Threonine [cytosol]
   Genes: STM3225